One subsystem of 1891207.3 (emmamglass/ProbioticsAndWomensHealth), a genome-scale metabolic model of Thaumasiovibrio subtropicus: 6 reactions and 3 genes.
The model file names no subsystems; reactions are grouped by the subsystem or pathway that their identifiers have in BiGG, VMH, KEGG or MetaCyc, so a group may be only a fragment of its pathway.
Identifiers like azq:G3580_16570 are KEGG genes, often of other species, which seem to stand in for this genome's matching genes.

- (25R)-3alpha,7alpha-Dihydroxy-5beta-cholestanoyl-CoA <-> (25S)-3alpha,7alpha-Dihydroxy-5beta-cholestanoyl-CoA in the cytosol. 3alpha,7alpha-dihydroxy-5beta-cholestanoyl-CoA 25-epimerase (EC 5.1.99.4), encoded by azq:G3580_16570.
- (25R)-3alpha,7alpha,12alpha-Trihydroxy-5beta-cholestan-26-oyl-CoA <-> (25S)-3alpha,7alpha,12alpha-Trihydroxy-5beta-cholestan-26-oyl-CoA in the cytosol. 3alpha,7alpha,12alpha-trihydroxy-5beta-cholestan-26-oyl-CoA25-epimerase (EC 5.1.99.4), encoded by azq:G3580_16570.
- Glycochenodeoxycholate + H2O <-> Chenodiol + Glycine in the cytosol. Glycochenodeoxycholate amidohydrolase (EC 3.5.1.24), encoded by noh:G5V57_14685 or hja:BST95_01440.
- Glycocholate + H2O <-> Cholate + Glycine in the cytosol. Glycocholate amidohydrolase (EC 3.5.1.24), encoded by noh:G5V57_14685 or hja:BST95_01440.
- Taurocholate + H2O <-> Taurine + Cholate in the cytosol. Taurocholate amidohydrolase (EC 3.5.1.24), encoded by noh:G5V57_14685 or hja:BST95_01440.
- Taurochenodeoxycholate + H2O <-> Taurine + Chenodiol in the cytosol. chenodeoxycholoyltaurine amidohydrolase (EC 3.5.1.24, 3.5.1.74), encoded by noh:G5V57_14685 or hja:BST95_01440.

Genes: azq:G3580_16570, noh:G5V57_14685, hja:BST95_01440

Subsystem: Primary bile acid biosynthesis